Citrate cycle (TCA cycle) in an organism or community that the file does not name
Subsystem of bin6.mdl (vicru93/Community-scale-metabolic-modelling-in-AD), a genome-scale metabolic model of an organism or community that the file does not name. It holds 7 reactions and 12 genes.
The model file names no subsystems; reactions are grouped by the subsystem or pathway that their identifiers have in BiGG, VMH, KEGG or MetaCyc, so a group may be only a fragment of its pathway.

reaction | equation | compartment | EC | gene rule | PMID
rxn00799_c0: (S)-malate hydro-lyase (fumarate-forming) | L-Malate <-> H2O + Fumarate | cytosol | 4.2.1.2 | bin6.fa_assembly.RAST.CDS.1792 or bin6.fa_assembly.RAST.CDS.663 | -
rxn01387_c0: Isocitrate:NADP+ oxidoreductase (decarboxylating) | NADP + Isocitrate <-> NADPH + H+ + Oxalosuccinate | cytosol | 1.1.1.42 | bin6.fa_assembly.RAST.CDS.2096 and bin6.fa_assembly.RAST.CDS.2096_mRNA | -
rxn00199_c0: oxalosuccinate carboxy-lyase (2-oxoglutarate-forming) | H+ + Oxalosuccinate -> CO2 + 2-Oxoglutarate | cytosol | 1.1.1.42, 4.1.1.- | bin6.fa_assembly.RAST.CDS.2096 and bin6.fa_assembly.RAST.CDS.2096_mRNA | -
rxn14048_c0: 2-oxoglutarate:ferredoxin oxidoreductase (decarboxylating) | CoA + 2-Oxoglutarate + 2 Oxidizedferredoxin -> CO2 + H+ + Succinyl-CoA + 2 Reducedferredoxin | cytosol | 1.2.7.3 | bin6.fa_assembly.RAST.CDS.1788 and bin6.fa_assembly.RAST.CDS.1790 and bin6.fa_assembly.RAST.CDS.1789 and bin6.fa_assembly.RAST.CDS.1787 | -
rxn01388_c0: isocitrate hydro-lyase (cis-aconitate-forming) | Isocitrate <-> H2O + cis-Aconitate | cytosol | 4.2.1.3 | bin6.fa_assembly.RAST.CDS.2097 and bin6.fa_assembly.RAST.CDS.2097_mRNA | -
rxn00974_c0: citrate hydro-lyase (cis-aconitate-forming) | Citrate <-> H2O + cis-Aconitate | cytosol | 4.2.1.4, 4.2.1.3 | bin6.fa_assembly.RAST.CDS.2097 and bin6.fa_assembly.RAST.CDS.2097_mRNA | -
rxn00256_c0: acetyl-CoA:oxaloacetate C-acetyltransferase (thioester-hydrolysing) | H2O + Acetyl-CoA + Oxaloacetate -> CoA + H+ + Citrate | cytosol | 2.3.3.1, 2.3.3.3, 2.3.3.16, 4.1.3.7 | bin6.fa_assembly.RAST.CDS.507 and bin6.fa_assembly.RAST.CDS.507_mRNA | -

Genes: bin6.fa_assembly.RAST.CDS.2096, bin6.fa_assembly.RAST.CDS.2096_mRNA, bin6.fa_assembly.RAST.CDS.1792, bin6.fa_assembly.RAST.CDS.663, bin6.fa_assembly.RAST.CDS.2097, bin6.fa_assembly.RAST.CDS.2097_mRNA, bin6.fa_assembly.RAST.CDS.507, bin6.fa_assembly.RAST.CDS.507_mRNA, bin6.fa_assembly.RAST.CDS.1788, bin6.fa_assembly.RAST.CDS.1790, bin6.fa_assembly.RAST.CDS.1789, bin6.fa_assembly.RAST.CDS.1787